model_3HP (SysBioChalmers/workshops): Biosynthesis of antibiotics (part 1 of 2)
Organism: Saccharomyces cerevisiae S288C
282 reactions and 219 genes.

- D-erythrose 4-phosphate + H2O + phosphoenolpyruvate => 7-phospho-2-dehydro-3-deoxy-D-arabino-heptonic acid + phosphate in the mitochondrion. 2-deoxy-D-arabino-heptulosonate 7-phosphate synthetase (EC 2.5.1.54), encoded by ARO3 or ARO4.
- (2S)-2-isopropyl-3-oxosuccinate + H+ => 4-methyl-2-oxopentanoate + CO2 in the cytoplasm. 2-oxo-4-methyl-3-carboxypentanoate decarboxylation (EC 2.6.1.42), encoded by BAT2.
- 4-methyl-2-oxopentanoate + H+ => 3-methylbutanal + CO2 in the cytoplasm. 4-methyl-2-oxopentanoate decarboxylase (EC 4.1.1.-), encoded by THI3.
- 3-methylbutanal + H+ + NADH => isoamylol + NAD in the cytoplasm. aldehyde dehydrogenase (isoamyl alcohol, NAD) (EC 1.1.1.-, 1.1.1.1, 1.1.1.284), encoded by ADH5 or SFA1 or ADH1.
- 3-methylbutanal + H+ + NADPH => isoamylol + NADP(+) in the cytoplasm. aldehyde dehydrogenase (isoamyl alcohol, NADP) (EC 1.1.1.2), encoded by ADH7 or ADH6.
- acetaldehyde + H2O + NADP(+) => acetate + 2 H+ + NADPH in the cytoplasm. aldehyde dehydrogenase (acetaldehyde, NADP) (EC 1.2.1.4), encoded by ALD6.
- acetate + ATP + CoA => acetyl-CoA + AMP + diphosphate in the cytoplasm. acetyl-CoA synthetase (EC 6.2.1.1), encoded by ACS1 or ACS2.
- 2 acetyl-CoA <=> acetoacetyl-CoA + CoA in the cytoplasm. acetyl-CoA C-acetyltransferase (EC 2.3.1.9), encoded by ERG10.
- acetoacetyl-CoA + acetyl-CoA + H2O => 3-hydroxy-3-methylglutaryl-CoA + CoA + H+ in the cytoplasm. hydroxymethylglutaryl CoA synthase (EC 2.3.3.10), encoded by ERG13.
- 3-hydroxy-3-methylglutaryl-CoA + 2 H+ + 2 NADPH => (R)-mevalonate + CoA + 2 NADP(+) in the cytoplasm. hydroxymethylglutaryl CoA reductase (EC 1.1.1.34), encoded by HMG2 or HMG1.
- (R)-mevalonate + ATP => (R)-5-phosphomevalonic acid + ADP + H+ in the cytoplasm. mevalonate kinase (atp) (EC 2.7.1.36), encoded by ERG12.
- (R)-5-phosphomevalonic acid + ATP => (R)-5-diphosphomevalonic acid + ADP in the cytoplasm. phosphomevalonate kinase (EC 2.7.4.2), encoded by ERG8.
- (R)-5-diphosphomevalonic acid + ATP => ADP + CO2 + isopentenyl diphosphate + phosphate in the cytoplasm. mevalonate pyrophoshate decarboxylase (EC 4.1.1.33), encoded by MVD1.
- isopentenyl diphosphate + prenyl diphosphate(3-) => diphosphate + geranyl diphosphate in the cytoplasm. dimethylallyltranstransferase (EC 2.5.1.1, 2.5.1.10), encoded by ERG20.
- geranyl diphosphate + isopentenyl diphosphate => farnesyl diphosphate + diphosphate in the cytoplasm. geranyltranstransferase (EC 2.5.1.1, 2.5.1.10), encoded by ERG20.
- farnesyl diphosphate + isopentenyl diphosphate => geranylgeranyl diphosphate + diphosphate in the cytoplasm. farnesyltranstransferase (EC 2.5.1.-, 2.5.1.1, 2.5.1.10, 2.5.1.29), encoded by BTS1.
- 2 farnesyl diphosphate + H+ + NADPH => 2 diphosphate + NADP(+) + squalene in the cytoplasm. squalene synthase (EC 2.5.1.21), encoded by ERG9.
- H2O + indol-3-ylacetaldehyde + NADP(+) => 2 H+ + indole-3-acetate + NADPH in the cytoplasm. aldehyde dehydrogenase (indole-3-acetaldehyde, NADP) (EC 1.2.1.4), encoded by ALD6.
- NADP(+) + zymosterol intermediate 1c => CO2 + H+ + NADPH + zymosterol intermediate 2 in the cytoplasm. C-3 sterol dehydrogenase (EC 1.1.1.170), encoded by ERG26.
- H+ + NADPH + zymosterol intermediate 2 => NADP(+) + zymosterol in the cytoplasm. C-3 sterol keto reductase (zymosterol) (EC 1.1.1.270), encoded by ERG27.
- D-glucose 6-phosphate + NADP(+) => 6-O-phosphono-D-glucono-1,5-lactone + H+ + NADPH in the cytoplasm. glucose 6-phosphate dehydrogenase (EC 1.1.1.49), encoded by ZWF1.
- 6-O-phosphono-D-glucono-1,5-lactone + H2O => 6-phospho-D-gluconate + H+ in the cytoplasm. 6-phosphogluconolactonase (EC 3.1.1.31), encoded by SOL4 or SOL3.
- 6-phospho-D-gluconate + NADP(+) => CO2 + D-ribulose 5-phosphate + NADPH in the cytoplasm. phosphogluconate dehydrogenase (EC 1.1.1.44), encoded by GND2 or GND1.
- D-ribulose 5-phosphate <=> ribose-5-phosphate in the cytoplasm. ribose-5-phosphate isomerase (EC 5.3.1.6), encoded by RKI1.
- alpha-D-ribose 1-phosphate(2-) <=> ribose-5-phosphate in the cytoplasm. phosphopentomutase (EC 5.4.2.2, 5.4.2.7), encoded by PGM1 or PGM2 or PRM15.
- ATP + ribose-5-phosphate => AMP + H+ + PRPP in the cytoplasm. phosphoribosylpyrophosphate synthetase (EC 2.7.6.1), encoded by (PRS1 and PRS2) or (PRS1 and PRS3) or (PRS1 and PRS4) or (PRS2 and PRS5) or (PRS4 and PRS5).
- anthranilate + PRPP => diphosphate + N-(5-phospho-beta-D-ribosyl)anthranilate in the cytoplasm. anthranilate phosphoribosyltransferase (EC 2.4.2.18), encoded by TRP4.
- N-(5-phospho-beta-D-ribosyl)anthranilate => 1-(2-carboxyphenylamino)-1-deoxy-D-ribulose 5-phosphate in the cytoplasm. phosphoribosylanthranilate isomerase (EC 5.3.1.24), encoded by TRP1.
- 1-(2-carboxyphenylamino)-1-deoxy-D-ribulose 5-phosphate + H+ => 1-C-(indol-3-yl)glycerol 3-phosphate + CO2 + H2O in the cytoplasm. indole-3-glycerol-phosphate synthase (EC 4.1.1.48, 4.1.3.27), encoded by TRP3.
- 1-C-(indol-3-yl)glycerol 3-phosphate + L-serine => glyceraldehyde 3-phosphate + H2O + L-tryptophan in the cytoplasm. tryptophan synthase (indoleglycerol phosphate) (EC 4.2.1.20), encoded by TRP5.
- D-fructose 1,6-bisphosphate <=> dihydroxyacetone phosphate + glyceraldehyde 3-phosphate in the cytoplasm. fructose-bisphosphate aldolase (EC 4.1.2.13), encoded by FBA1.
- D-fructose 1-phosphate <=> D-glyceraldehyde + dihydroxyacetone phosphate in the cytoplasm. D-fructose 1-phosphate D-glyceraldehyde-3-phosphate-lyase (EC 4.1.2.13), encoded by FBA1.
- sedoheptulose 1,7-bisphosphate <=> D-erythrose 4-phosphate + dihydroxyacetone phosphate in the cytoplasm. sedoheptulose 1,7-bisphosphate D-glyceraldehyde-3-phosphate-lyase (EC 4.1.2.13), encoded by FBA1.
- D-erythrose 4-phosphate + H2O + phosphoenolpyruvate => 7-phospho-2-dehydro-3-deoxy-D-arabino-heptonic acid + phosphate in the cytoplasm. 3-deoxy-D-arabino-heptulosonate 7-phosphate synthetase (EC 2.5.1.54), encoded by ARO4 or ARO3.
- 7-phospho-2-dehydro-3-deoxy-D-arabino-heptonic acid => 3-dehydroquinate + phosphate in the cytoplasm. 3-dehydroquinate synthase (EC 1.1.1.25, 2.5.1.19, 2.7.1.71, 4.2.1.10, 4.2.3.4), encoded by ARO1.
- 3-dehydroquinate => 3-dehydroshikimate + H2O in the cytoplasm. 3-dehydroquinate dehydratase (EC 1.1.1.25, 2.5.1.19, 2.7.1.71, 4.2.1.10, 4.2.3.4), encoded by ARO1.
- 3-dehydroshikimate + H+ + NADPH => NADP(+) + shikimate in the cytoplasm. shikimate dehydrogenase (EC 1.1.1.25, 2.5.1.19, 2.7.1.71, 4.2.1.10, 4.2.3.4), encoded by ARO1.
- isocitrate + NADP(+) <=> 2-oxoglutarate + CO2 + NADPH in the cytoplasm. isocitrate dehydrogenase (NADP) (EC 1.1.1.42), encoded by IDP2.
- 2-oxoadipic acid + L-glutamate <=> 2-oxoglutarate + L-2-aminoadipate in the cytoplasm. 2-aminoadipate transaminase (EC 2.6.1.39, 2.6.1.57, 2.6.1.7), encoded by YER152C or ARO8 or BNA3.
- 2-oxoglutarate + L-aspartate <=> L-glutamate + oxaloacetate in the cytoplasm. aspartate transaminase (EC 2.6.1.1), encoded by AAT2.
- ATP + L-glutamate => ADP + L-gamma-glutamyl phosphate in the cytoplasm. glutamate 5-kinase (EC 2.7.2.11), encoded by PRO1.
- H+ + L-gamma-glutamyl phosphate + NADPH => L-glutamic 5-semialdehyde + NADP(+) + phosphate in the cytoplasm. glutamate-5-semialdehyde dehydrogenase (EC 1.2.1.41), encoded by PRO2.
- NADP(+) + prephenate => 3-(4-hydroxyphenyl)pyruvate + CO2 + NADPH in the cytoplasm. prephenate dehydrogenase (NADP) (EC 1.3.1.13), encoded by TYR1.
- 3-(4-hydroxyphenyl)pyruvate + L-glutamate <=> 2-oxoglutarate + L-tyrosine in the cytoplasm. tyrosine transaminase (EC 2.6.1.39, 2.6.1.57), encoded by ARO8.
- 2-oxoglutarate + H+ + L-glutamine + NADH => 2 L-glutamate + NAD in the cytoplasm. glutamate synthase (NADH2) (EC 1.4.1.14), encoded by GLT1.
- 3-(imidazol-4-yl)-2-oxopropyl dihydrogen phosphate + L-glutamate => 2-oxoglutarate + L-histidinol phosphate in the cytoplasm. histidinol-phosphate transaminase (EC 2.6.1.9), encoded by HIS5.
- 2-oxoglutarate + L-isoleucine <=> (S)-3-methyl-2-oxopentanoate + L-glutamate in the cytoplasm. isoleucine transaminase (EC 2.6.1.42), encoded by BAT2.
- (S)-3-methyl-2-oxopentanoate + H+ => 2-methylbutanal + CO2 in the cytoplasm. 3-methyl-2-oxopentanoate decarboxylase (EC 4.1.1.-, 4.1.1.1, 4.1.1.43, 4.1.1.74), encoded by THI3 or PDC6 or PDC1 or PDC5.
- 2-methylbutanal + H+ + NADH => 2-methylbutanol + NAD in the cytoplasm. aldehyde dehydrogenase (2-methylbutanol, NAD) (EC 1.1.1.-, 1.1.1.1, 1.1.1.284), encoded by ADH5 or SFA1 or ADH1.
- 2-methylbutanal + H+ + NADPH => 2-methylbutanol + NADP(+) in the cytoplasm. aldehyde dehydrogenase (2-methylbutanol, NADP) (EC 1.1.1.-, 1.1.1.2), encoded by ADH7 or YPR1 or ADH6.
- 2-oxoglutarate + L-leucine <=> 4-methyl-2-oxopentanoate + L-glutamate in the cytoplasm. leucine transaminase (EC 2.6.1.42), encoded by BAT2.
- 2-oxoglutarate + L-phenylalanine <=> keto-phenylpyruvate + L-glutamate in the cytoplasm. phenylalanine transaminase (EC 2.6.1.39, 2.6.1.57), encoded by ARO8.
- L-phenylalanine + pyruvate <=> keto-phenylpyruvate + L-alanine in the cytoplasm. phenylalanine transaminase (EC 2.6.1.57, 2.6.1.7), encoded by ARO9.
- keto-phenylpyruvate + L-tryptophan => indole-3-pyruvate + L-phenylalanine in the cytoplasm. tryptophan transaminase (EC 2.6.1.57, 2.6.1.7), encoded by ARO9.
- H+ + indole-3-pyruvate => CO2 + indol-3-ylacetaldehyde in the cytoplasm. indole-3-pyruvate decarboxylase (EC 4.1.1.-, 4.1.1.1, 4.1.1.43, 4.1.1.74), encoded by PDC6 or PDC1 or PDC5.
- H+ + indol-3-ylacetaldehyde + NADH => NAD + tryptophol in the cytoplasm. aldehyde dehydrogenase (tryptophol, NAD) (EC 1.1.1.-, 1.1.1.1, 1.1.1.284), encoded by ADH5 or SFA1 or ADH1.
- glyoxylate + L-alanine => L-glycine + pyruvate in the cytoplasm. alanine glyoxylate aminotransferase (EC 2.6.1.44), encoded by AGX1.
- L-serine + THF <=> 5,10-methylenetetrahydrofolate + H2O + L-glycine in the cytoplasm. glycine hydroxymethyltransferase (EC 2.1.2.1), encoded by SHM2.
- 5-phosphoribosylamine + ATP + L-glycine => 5-phospho-ribosyl-glycineamide + ADP + H+ + phosphate in the cytoplasm. phosphoribosylglycinamidine synthetase (EC 6.3.3.1, 6.3.4.13), encoded by ADE57.
- 10-formyl-THF + 5-phospho-ribosyl-glycineamide => 5'-phosphoribosyl-N-formylglycineamide + H+ + THF in the cytoplasm. glycinamide ribotide transformylase (EC 2.1.2.2), encoded by ADE8.
- 5'-phosphoribosyl-N-formylglycineamide + ATP + H2O + L-glutamine => 5'-phosphoribosyl-N-formylglycineamidine + ADP + H+ + L-glutamate + phosphate in the cytoplasm. 5'-phosphoribosylformyl glycinamidine synthetase (EC 6.3.5.3), encoded by ADE6.
- 5'-phosphoribosyl-N-formylglycineamidine + ATP => 5'-phosphoribosyl-5-aminoimidazole + ADP + 2 H+ + phosphate in the cytoplasm. phopshoribosylaminoimidazole synthetase (EC 6.3.3.1, 6.3.4.13), encoded by ADE57.
- 3-phospho-hydroxypyruvate + L-glutamate => 2-oxoglutarate + 3-phospho-serine in the cytoplasm. phosphoserine transaminase (EC 2.6.1.52), encoded by SER1.
- 2-oxoglutarate + erythro-4-hydroxy-L-glutamic acid => 4-hydroxy-2-oxoglutarate + L-glutamate in the cytoplasm. L-erythro-4-hydroxyglutamate:2-oxoglutarate aminotransferase (EC 2.6.1.1), encoded by AAT2.
- H+ + L-allysine + L-glutamate + NADPH => H2O + L-saccharopine + NADP(+) in the cytoplasm. saccharopine dehydrogenase (NADP, L-glutamate forming) (EC 1.5.1.10), encoded by LYS9.
- H2O + L-saccharopine + NAD => 2-oxoglutarate + H+ + L-lysine + NADH in the cytoplasm. saccharopine dehydrogenase (NAD, L-lysine forming) (EC 1.5.1.7), encoded by LYS1.
- 2-oxoglutarate + ornithine => L-glutamate + L-glutamic 5-semialdehyde in the cytoplasm. ornithine transaminase (EC 2.6.1.13), encoded by CAR2.
- 2-oxoglutarate + L-valine <=> 3-methyl-2-oxobutanoate + L-glutamate in the cytoplasm. valine transaminase (EC 2.6.1.42), encoded by BAT2.
- 3-methyl-2-oxobutanoate + H+ => CO2 + isobutyraldehyde in the cytoplasm. 3-methyl-2-oxobutanoate decarboxylase (EC 4.1.1.-, 4.1.1.1, 4.1.1.43, 4.1.1.74), encoded by PDC6 or PDC1 or PDC5.
- H+ + isobutyraldehyde + NADH => isobutanol + NAD in the cytoplasm. aldehyde dehydrogenase (isobutyl alcohol, NAD) (EC 1.1.1.-, 1.1.1.1, 1.1.1.284), encoded by ADH5 or SFA1 or ADH1.
- H+ + isobutyraldehyde + NADPH => isobutanol + NADP(+) in the cytoplasm. aldehyde dehydrogenase (isobutyl alcohol, NADP) (EC 1.1.1.2), encoded by ADH7 or ADH6.
- 2-oxoglutarate + L-tryptophan => indole-3-pyruvate + L-glutamate in the cytoplasm. tryptophan transaminase (EC 2.6.1.39, 2.6.1.57), encoded by ARO8.
- 3-phospho-serine + H2O => L-serine + phosphate in the cytoplasm. phosphoserine phosphatase (L-serine) (EC 3.1.3.3), encoded by SER2.
- L-homocysteine + L-serine => H2O + L-cystathionine in the cytoplasm. cystathionine beta-synthase (EC 4.2.1.22), encoded by CYS4.
- H2O + L-cystathionine => 2-oxobutanoate + ammonium + L-cysteine in the cytoplasm. cystathionine g-lyase (EC 4.4.1.1), encoded by CYS3.
- L-cysteine + O-acetyl-L-homoserine => acetate + H+ + L-cystathionine in the cytoplasm. cystathionine gamma-synthase (EC 2.5.1.48), encoded by STR2.
- L-cysteine + O-succinyl-L-homoserine <=> H+ + L-cystathionine + succinate in the cytoplasm. O-succinylhomoserine lyase (L-cysteine) (EC 4.4.1.1), encoded by HSU1 or YML082W or CYS3.
- L-serine => ammonium + pyruvate in the cytoplasm. L-serine deaminase (EC 4.3.1.17, 4.3.1.19), encoded by CHA1.
- H+ + pyruvate => acetaldehyde + CO2 in the cytoplasm. pyruvate decarboxylase (EC 4.1.1.-, 4.1.1.1, 4.1.1.43, 4.1.1.74), encoded by PDC6 or PDC1 or PDC5.
- 2 acetaldehyde => (R)-acetoin in the cytoplasm. acetaldehyde condensation (EC 4.1.1.-, 4.1.1.1, 4.1.1.43, 4.1.1.74), encoded by PDC6 or PDC1 or PDC5.
- acetaldehyde + H+ + pyruvate => (R)-acetoin + CO2 in the cytoplasm. pyruvate decarboxylase (acetoin-forming) (EC 4.1.1.-, 4.1.1.1, 4.1.1.43, 4.1.1.74), encoded by PDC6 or PDC1 or PDC5.
- acetaldehyde + H+ + NADH => ethanol + NAD in the cytoplasm. alcohol dehydrogenase, (acetaldehyde to ethanol) (EC 1.1.1.1), encoded by ADH5 or ADH1.
- ethanol + NAD => acetaldehyde + H+ + NADH in the cytoplasm. alcohol dehydrogenase (ethanol to acetaldehyde) (EC 1.1.1.1), encoded by ADH2.
- 3-(4-hydroxyphenyl)pyruvate + L-alanine <=> L-tyrosine + pyruvate in the cytoplasm. tyrosine transaminase (EC 2.6.1.57, 2.6.1.7), encoded by ARO9.
- 10-formyl-THF + AICAR <=> phosphoribosyl-formamido-carboxamide + THF in the cytoplasm. phosphoribosylaminoimidazolecarboxamide formyltransferase (EC 2.1.2.3, 3.5.4.10), encoded by ADE16 or ADE17.
- phosphoribosyl-formamido-carboxamide <=> H2O + IMP in the cytoplasm. inosine monophosphate cyclohydrolase (EC 2.1.2.3, 3.5.4.10), encoded by ADE16 or ADE17.
- (S)-malate + NAD <=> H+ + NADH + oxaloacetate in the cytoplasm. malate dehydrogenase, cytoplasmic (EC 1.1.1.37), encoded by MDH2.
- ATP + oxaloacetate => ADP + CO2 + phosphoenolpyruvate in the cytoplasm. phosphoenolpyruvate carboxykinase (EC 4.1.1.49), encoded by PCK1.
- 3-phosphoshikimic acid + phosphoenolpyruvate => 5-O-(1-carboxyvinyl)-3-phosphoshikimic acid + phosphate in the cytoplasm. 3-phosphoshikimate 1-carboxyvinyltransferase (EC 1.1.1.25, 2.5.1.19, 2.7.1.71, 4.2.1.10, 4.2.3.4), encoded by ARO1.
- 5-O-(1-carboxyvinyl)-3-phosphoshikimic acid => chorismate + phosphate in the cytoplasm. chorismate synthase (EC 4.2.3.5), encoded by ARO2.
- chorismate + L-glutamine => anthranilate + H+ + L-glutamate + pyruvate in the cytoplasm. anthranilate synthase (EC 4.1.3.27), encoded by TRP2 and TRP3.
- chorismate => prephenate in the cytoplasm. chorismate mutase (EC 5.4.99.5), encoded by ARO7.
- H+ + prephenate => CO2 + H2O + keto-phenylpyruvate in the cytoplasm. prephenate dehydratase (EC 4.2.1.51), encoded by PHA2.
- 2-phospho-D-glyceric acid <=> H2O + phosphoenolpyruvate in the cytoplasm. enolase (EC 4.2.1.11), encoded by ERR2 or ENO1 or ENO2 or ERR3 or ERR1.
- ADP + H+ + phosphoenolpyruvate => ATP + pyruvate in the cytoplasm. pyruvate kinase (EC 2.7.1.40), encoded by CDC19 or PYK2.
- ATP + H+ + L-2-aminoadipate + NADPH => AMP + diphosphate + L-allysine + NADP(+) in the cytoplasm. L-aminoadipate-semialdehyde dehydrogenase (NADPH) (EC 1.2.1.31, 1.2.1.95, 2.7.8.7), encoded by LYS2 and LYS5.
- ATP + shikimate => 3-phosphoshikimic acid + ADP + H+ in the cytoplasm. shikimate kinase (EC 1.1.1.25, 2.5.1.19, 2.7.1.71, 4.2.1.10, 4.2.3.4), encoded by ARO1.
- glyceraldehyde 3-phosphate + sedoheptulose 7-phosphate <=> D-erythrose 4-phosphate + D-fructose 6-phosphate in the cytoplasm. transaldolase (EC 2.2.1.2), encoded by NQM1 or TAL1.
- D-erythrose 4-phosphate + D-xylulose 5-phosphate <=> D-fructose 6-phosphate + glyceraldehyde 3-phosphate in the cytoplasm. transketolase 2 (EC 2.2.1.1), encoded by TKL2 or TKL1.
- D-glucose 6-phosphate <=> D-fructose 6-phosphate in the cytoplasm. glucose-6-phosphate isomerase (EC 5.3.1.9), encoded by PGI1.
- D-fructose 6-phosphate + L-glutamine => alpha-D-glucosamine 6-phosphate + L-glutamate in the cytoplasm. glutamine-fructose-6-phosphate transaminase (EC 2.6.1.16), encoded by YMR084W or GFA1.
- alpha-D-glucosamine 1-phosphate <=> alpha-D-glucosamine 6-phosphate in the cytoplasm. phosphoglucosamine mutase (EC 5.4.2.3), encoded by PCM1.
- D-mannose 6-phosphate <=> D-fructose 6-phosphate in the cytoplasm. mannose-6-phosphate isomerase (EC 5.3.1.8), encoded by PMI40.
- ATP + D-fructose 6-phosphate => ADP + D-fructose 1,6-bisphosphate + H+ in the cytoplasm. phosphofructokinase (EC 2.7.1.11), encoded by PFK2 or (PFK1 and PFK2).
- D-fructose 1,6-bisphosphate + H2O => D-fructose 6-phosphate + phosphate in the cytoplasm. fructose-bisphosphatase (EC 3.1.3.11), encoded by FBP1.
- glyceraldehyde 3-phosphate + NAD + phosphate <=> 1,3-bisphospho-D-glycerate + H+ + NADH in the cytoplasm. glyceraldehyde-3-phosphate dehydrogenase (EC 1.2.1.12), encoded by TDH3 or TDH1 or TDH2.
- 1,3-bisphospho-D-glycerate <=> 2,3-bisphospho-D-glyceric acid + H+ in the cytoplasm. diphosphoglyceromutase (EC 5.4.2.11), encoded by GPM1.
- 1,3-bisphospho-D-glycerate + ADP <=> 3-phosphonato-D-glycerate(3-) + ATP in the cytoplasm. phosphoglycerate kinase (EC 2.7.2.3), encoded by PGK1.
- 3-phosphonato-D-glycerate(3-) + NAD => 3-phospho-hydroxypyruvate + H+ + NADH in the cytoplasm. phosphoglycerate dehydrogenase (EC 1.1.1.399, 1.1.1.95), encoded by SER3 or SER33.
- 3-phosphonato-D-glycerate(3-) <=> 2-phospho-D-glyceric acid in the cytoplasm. phosphoglycerate mutase (EC 5.4.2.11), encoded by YOR283W or GPM1.
- D-xylulose 5-phosphate + ribose-5-phosphate <=> glyceraldehyde 3-phosphate + sedoheptulose 7-phosphate in the cytoplasm. transketolase 1 (EC 2.2.1.1), encoded by TKL2 or TKL1.
- dihydroxyacetone phosphate <=> glyceraldehyde 3-phosphate in the cytoplasm. triose-phosphate isomerase (EC 5.3.1.1), encoded by TPI1.
- ATP + sedoheptulose 7-phosphate => ADP + H+ + sedoheptulose 1,7-bisphosphate in the cytoplasm. phosphofructokinase (s7p) (EC 2.7.1.11), encoded by PFK2 or (PFK1 and PFK2).
- sedoheptulose 1,7-bisphosphate => phosphate + sedoheptulose 7-phosphate in the cytoplasm. sedoheptulose bisphosphatase (EC 3.1.3.37), encoded by SHB17.
- H2O + L-glutamine + PRPP => 5-phosphoribosylamine + diphosphate + L-glutamate in the cytoplasm. phosphoribosylpyrophosphate amidotransferase (EC 2.4.2.14), encoded by ADE4.
- D-ribulose 5-phosphate <=> D-xylulose 5-phosphate in the cytoplasm. ribulose 5-phosphate 3-epimerase (EC 5.1.3.1), encoded by RPE1.
- S-adenosyl-L-methionine + zymosterol => fecosterol + H+ + S-adenosyl-L-homocysteine in the cytoplasm. S-adenosyl-methionine delta-24-sterol-c-methyltransferase (EC 2.1.1.41), encoded by ERG6.
- fecosterol => episterol in the cytoplasm. C-8 sterol isomerase (EC 5.-.-.-), encoded by ERG2.
- episterol + H+ + NADPH + oxygen => ergosta-5,7,24(28)-trien-3beta-ol + 2 H2O + NADP(+) in the cytoplasm. C-5 sterol desaturase (EC 1.14.19.20), encoded by ERG3.
- ergosta-5,7,24(28)-trien-3beta-ol + H+ + NADPH + oxygen => ergosta-5,7,22,24(28)-tetraen-3beta-ol + 2 H2O + NADP(+) in the cytoplasm. C-22 sterol desaturase (NADP) (EC 1.14.19.41), encoded by ERG5.
- isopentenyl diphosphate <=> prenyl diphosphate(3-) in the cytoplasm. isopentenyl-diphosphate D-isomerase (EC 5.3.3.2), encoded by IDI1.
- (R)-mevalonate + CTP => (R)-5-phosphomevalonic acid + CDP + H+ in the cytoplasm. mevalonate kinase (ctp) (EC 2.7.1.36), encoded by ERG12.
- ATP + CDP => ADP + CTP in the cytoplasm. nucleoside diphosphate kinase (EC 2.7.4.6), encoded by YNK1.
- (R)-mevalonate + GTP => (R)-5-phosphomevalonic acid + GDP + H+ in the cytoplasm. mevalonate kinase (gtp) (EC 2.7.1.36), encoded by ERG12.
- (R)-mevalonate + UTP => (R)-5-phosphomevalonic acid + H+ + UDP in the cytoplasm. mevalonate kinase (UTP) (EC 2.7.1.36), encoded by ERG12.
- acetyl-CoA + L-homoserine => CoA + O-acetyl-L-homoserine in the cytoplasm. homoserine O-trans-acetylase (EC 2.3.1.31), encoded by MET2.
- methanethiol + O-acetyl-L-homoserine => acetate + H+ + L-methionine in the cytoplasm. O-acetylhomoserine (thiol)-lyase (EC 2.5.1.47, 2.5.1.49), encoded by MET17.
- hydrogen sulfide + O-acetyl-L-homoserine => acetate + H+ + L-homocysteine in the cytoplasm. O-acetylhomoserine (thiol)-lyase (EC 2.5.1.47, 2.5.1.49), encoded by MET17.
- (2S)-2-isopropyl-3-oxosuccinate + H+ => 4-methyl-2-oxopentanoate + CO2 in the mitochondrion. 2-oxo-4-methyl-3-carboxypentanoate decarboxylation (EC 2.6.1.42), encoded by BAT1.
- 2-oxoglutarate + L-leucine <=> 4-methyl-2-oxopentanoate + L-glutamate in the mitochondrion. leucine transaminase (EC 2.6.1.42), encoded by BAT1.
- 2-acetamido-5-oxopentanoate + L-glutamate => 2-oxoglutarate + N(2)-acetyl-L-ornithine in the mitochondrion. acteylornithine transaminase (EC 2.6.1.11), encoded by ARG8.
- 2-oxoglutarate + L-isoleucine <=> (S)-3-methyl-2-oxopentanoate + L-glutamate in the mitochondrion. isoleucine transaminase (EC 2.6.1.42), encoded by BAT1.
- L-glutamate + oxaloacetate => 2-oxoglutarate + L-aspartate in the mitochondrion. aspartate transaminase (EC 2.6.1.1), encoded by AAT1.
- 2-oxoglutarate + erythro-4-hydroxy-L-glutamic acid => 4-hydroxy-2-oxoglutarate + L-glutamate in the mitochondrion. L-erythro-4-hydroxyglutamate:2-oxoglutarate aminotransferase (EC 2.6.1.1), encoded by AAT1.
- acetyl-CoA + L-glutamate <=> CoA + H+ + N-acetyl-L-glutamate in the mitochondrion. N-acteylglutamate synthase (EC 2.3.1.1, 2.3.1.35), encoded by ARG2 or ARG7.
- ATP + N-acetyl-L-glutamate => ADP + N-acetyl-L-gamma-glutamyl phosphate in the mitochondrion. acetylglutamate kinase (EC 1.2.1.38, 2.7.2.8), encoded by ARG56.
- H+ + N-acetyl-L-gamma-glutamyl phosphate + NADPH => 2-acetamido-5-oxopentanoate + NADP(+) + phosphate in the mitochondrion. N-acetyl-g-glutamyl-phosphate reductase (EC 1.2.1.38, 2.7.2.8), encoded by ARG56.